A KEGG organism pathway
Organism: Vibrio neptunius (Prokaryotes > Bacteria > other Gammaproteobacteria > Vibrio)
Derived from the reference map by orthology, which does not show that the pathway is active here.
Only part of this genome's gene assignments is listed here.

Reaction sequence 1:
1) Acetyl-[acyl-carrier protein] + Malonyl-[acyl-carrier protein] => Acetoacetyl-[acp]. Acetyl-[acyl-carrier protein] + Malonyl-[acyl-carrier protein] <=> Acetoacetyl-[acp] + CO2 + Acyl-carrier protein (R04355, EC 2.3.1.179, 2.3.1.41). Catalysed by 3-oxoacyl-[acyl-carrier-protein] synthase I: fabB (KW548_14290); 3-oxoacyl-[acyl-carrier-protein] synthase II: fabF (KW548_13675).
2) Acetoacetyl-[acp] => (3R)-3-Hydroxybutanoyl-[acyl-carrier protein]. (3R)-3-Hydroxybutanoyl-[acyl-carrier protein] + NADP+ <=> Acetoacetyl-[acp] + NADPH + H+ (R04533, EC 1.1.1.100). Catalysed by 3-oxoacyl-[acyl-carrier protein] reductase: fabG (KW548_13685), KW548_16730.
3) (3R)-3-Hydroxybutanoyl-[acyl-carrier protein] => But-2-enoyl-[acyl-carrier protein]. (3R)-3-Hydroxybutanoyl-[acyl-carrier protein] <=> But-2-enoyl-[acyl-carrier protein] + H2O (R04428, EC 4.2.1.59). Catalysed by 3-hydroxyacyl-[acyl-carrier protein] dehydratase / trans-2-decenoyl-[acyl-carrier protein] isomerase: fabA (KW548_10655); 3-hydroxyacyl-[acyl-carrier-protein] dehydratase: fabZ (KW548_05440).
4) But-2-enoyl-[acyl-carrier protein] => Butyryl-[acp]. Butyryl-[acp] + NAD+ <=> But-2-enoyl-[acyl-carrier protein] + NADH + H+ (R04429, EC 1.3.1.9). Catalysed by enoyl-[acyl-carrier protein] reductase / trans-2-enoyl-CoA reductase (NAD+): KW548_08145.
5) Butyryl-[acp] + Malonyl-[acyl-carrier protein] => 3-Oxohexanoyl-[acp]. Butyryl-[acp] + Malonyl-[acyl-carrier protein] <=> 3-Oxohexanoyl-[acp] + CO2 + Acyl-carrier protein (R04952, EC 2.3.1.179, 2.3.1.41). Catalysed by 3-oxoacyl-[acyl-carrier-protein] synthase I: fabB; 3-oxoacyl-[acyl-carrier-protein] synthase II: fabF.
6) 3-Oxohexanoyl-[acp] => (3R)-3-Hydroxyhexanoyl-[acyl-carrier protein]. (3R)-3-Hydroxyhexanoyl-[acyl-carrier protein] + NADP+ <=> 3-Oxohexanoyl-[acp] + NADPH + H+ (R04953, EC 1.1.1.100). Catalysed by 3-oxoacyl-[acyl-carrier protein] reductase: fabG, KW548_16730.
7) (3R)-3-Hydroxyhexanoyl-[acyl-carrier protein] => trans-Hex-2-enoyl-[acp]. (3R)-3-Hydroxyhexanoyl-[acyl-carrier protein] <=> trans-Hex-2-enoyl-[acp] + H2O (R04954, EC 4.2.1.59). Catalysed by 3-hydroxyacyl-[acyl-carrier protein] dehydratase / trans-2-decenoyl-[acyl-carrier protein] isomerase: fabA; 3-hydroxyacyl-[acyl-carrier-protein] dehydratase: fabZ.
8) trans-Hex-2-enoyl-[acp] => Hexanoyl-[acp]. Hexanoyl-[acp] + NAD+ <=> trans-Hex-2-enoyl-[acp] + NADH + H+ (R04955, EC 1.3.1.9). Catalysed by enoyl-[acyl-carrier protein] reductase / trans-2-enoyl-CoA reductase (NAD+): KW548_08145.
9) Hexanoyl-[acp] + Malonyl-[acyl-carrier protein] => 3-Oxooctanoyl-[acp]. Hexanoyl-[acp] + Malonyl-[acyl-carrier protein] <=> 3-Oxooctanoyl-[acp] + CO2 + Acyl-carrier protein (R04957, EC 2.3.1.179, 2.3.1.41). Catalysed by 3-oxoacyl-[acyl-carrier-protein] synthase I: fabB; 3-oxoacyl-[acyl-carrier-protein] synthase II: fabF.
10) 3-Oxooctanoyl-[acp] => (3R)-3-Hydroxyoctanoyl-[acyl-carrier protein]. (3R)-3-Hydroxyoctanoyl-[acyl-carrier protein] + NADP+ <=> 3-Oxooctanoyl-[acp] + NADPH + H+ (R04536, EC 1.1.1.100). Catalysed by 3-oxoacyl-[acyl-carrier protein] reductase: fabG, KW548_16730.
11) (3R)-3-Hydroxyoctanoyl-[acyl-carrier protein] => trans-Oct-2-enoyl-[acp]. (3R)-3-Hydroxyoctanoyl-[acyl-carrier protein] <=> trans-Oct-2-enoyl-[acp] + H2O (R04537, EC 4.2.1.59). Catalysed by 3-hydroxyacyl-[acyl-carrier protein] dehydratase / trans-2-decenoyl-[acyl-carrier protein] isomerase: fabA; 3-hydroxyacyl-[acyl-carrier-protein] dehydratase: fabZ.
12) trans-Oct-2-enoyl-[acp] => Octanoyl-[acp]. Octanoyl-[acp] + NAD+ <=> trans-Oct-2-enoyl-[acp] + NADH + H+ (R04958, EC 1.3.1.9). Catalysed by enoyl-[acyl-carrier protein] reductase / trans-2-enoyl-CoA reductase (NAD+): KW548_08145.
13) Octanoyl-[acp] + Malonyl-[acyl-carrier protein] => 3-Oxodecanoyl-[acp]. Octanoyl-[acp] + Malonyl-[acyl-carrier protein] <=> 3-Oxodecanoyl-[acp] + CO2 + Acyl-carrier protein (R04960, EC 2.3.1.179, 2.3.1.41). Catalysed by 3-oxoacyl-[acyl-carrier-protein] synthase I: fabB; 3-oxoacyl-[acyl-carrier-protein] synthase II: fabF.
14) 3-Oxodecanoyl-[acp] => (3R)-3-Hydroxydecanoyl-[acyl-carrier protein]. (3R)-3-Hydroxydecanoyl-[acyl-carrier protein] + NADP+ <=> 3-Oxodecanoyl-[acp] + NADPH (R04534, EC 1.1.1.100). Catalysed by 3-oxoacyl-[acyl-carrier protein] reductase: fabG, KW548_16730.
15) (3R)-3-Hydroxydecanoyl-[acyl-carrier protein] => trans-Dec-2-enoyl-[acp]. (3R)-3-Hydroxydecanoyl-[acyl-carrier protein] <=> trans-Dec-2-enoyl-[acp] + H2O (R04535, EC 4.2.1.59). Catalysed by 3-hydroxyacyl-[acyl-carrier protein] dehydratase / trans-2-decenoyl-[acyl-carrier protein] isomerase: fabA; 3-hydroxyacyl-[acyl-carrier-protein] dehydratase: fabZ.
16) trans-Dec-2-enoyl-[acp] => Decanoyl-[acp]. Decanoyl-[acp] + NAD+ <=> trans-Dec-2-enoyl-[acp] + NADH + H+ (R04961, EC 1.3.1.9). Catalysed by enoyl-[acyl-carrier protein] reductase / trans-2-enoyl-CoA reductase (NAD+): KW548_08145.
17) Decanoyl-[acp] + Malonyl-[acyl-carrier protein] => 3-Oxododecanoyl-[acp]. Decanoyl-[acp] + Malonyl-[acyl-carrier protein] <=> 3-Oxododecanoyl-[acp] + CO2 + Acyl-carrier protein (R04963, EC 2.3.1.179, 2.3.1.41). Catalysed by 3-oxoacyl-[acyl-carrier-protein] synthase I: fabB; 3-oxoacyl-[acyl-carrier-protein] synthase II: fabF.
18) 3-Oxododecanoyl-[acp] => (3R)-3-Hydroxydodecanoyl-[acyl-carrier protein]. (3R)-3-Hydroxydodecanoyl-[acyl-carrier protein] + NADP+ <=> 3-Oxododecanoyl-[acp] + NADPH + H+ (R04964, EC 1.1.1.100). Catalysed by 3-oxoacyl-[acyl-carrier protein] reductase: fabG, KW548_16730.
19) (3R)-3-Hydroxydodecanoyl-[acyl-carrier protein] => trans-Dodec-2-enoyl-[acp]. (3R)-3-Hydroxydodecanoyl-[acyl-carrier protein] <=> trans-Dodec-2-enoyl-[acp] + H2O (R04965, EC 4.2.1.59). Catalysed by 3-hydroxyacyl-[acyl-carrier protein] dehydratase / trans-2-decenoyl-[acyl-carrier protein] isomerase: fabA; 3-hydroxyacyl-[acyl-carrier-protein] dehydratase: fabZ.
20) trans-Dodec-2-enoyl-[acp] => Dodecanoyl-[acyl-carrier protein]. Dodecanoyl-[acyl-carrier protein] + NAD+ <=> trans-Dodec-2-enoyl-[acp] + NADH + H+ (R04724, EC 1.3.1.9). Catalysed by enoyl-[acyl-carrier protein] reductase / trans-2-enoyl-CoA reductase (NAD+): KW548_08145.
21) Dodecanoyl-[acyl-carrier protein] + Malonyl-[acyl-carrier protein] => 3-Oxotetradecanoyl-[acp]. Dodecanoyl-[acyl-carrier protein] + Malonyl-[acyl-carrier protein] <=> 3-Oxotetradecanoyl-[acp] + CO2 + Acyl-carrier protein (R04726, EC 2.3.1.179, 2.3.1.41). Catalysed by 3-oxoacyl-[acyl-carrier-protein] synthase I: fabB; 3-oxoacyl-[acyl-carrier-protein] synthase II: fabF.
22) 3-Oxotetradecanoyl-[acp] => (3R)-3-Hydroxytetradecanoyl-[acyl-carrier protein]. (3R)-3-Hydroxytetradecanoyl-[acyl-carrier protein] + NADP+ <=> 3-Oxotetradecanoyl-[acp] + NADPH + H+ (R04566, EC 1.1.1.100). Catalysed by 3-oxoacyl-[acyl-carrier protein] reductase: fabG, KW548_16730.
23) (3R)-3-Hydroxytetradecanoyl-[acyl-carrier protein] => trans-Tetradec-2-enoyl-[acp]. (3R)-3-Hydroxytetradecanoyl-[acyl-carrier protein] <=> trans-Tetradec-2-enoyl-[acp] + H2O (R04568, EC 4.2.1.59). Catalysed by 3-hydroxyacyl-[acyl-carrier protein] dehydratase / trans-2-decenoyl-[acyl-carrier protein] isomerase: fabA; 3-hydroxyacyl-[acyl-carrier-protein] dehydratase: fabZ.
24) trans-Tetradec-2-enoyl-[acp] => Tetradecanoyl-[acp]. Tetradecanoyl-[acp] + NAD+ <=> trans-Tetradec-2-enoyl-[acp] + NADH + H+ (R04966, EC 1.3.1.9). Catalysed by enoyl-[acyl-carrier protein] reductase / trans-2-enoyl-CoA reductase (NAD+): KW548_08145.
25) Tetradecanoyl-[acp] + Malonyl-[acyl-carrier protein] => 3-Oxohexadecanoyl-[acp]. Tetradecanoyl-[acp] + Malonyl-[acyl-carrier protein] <=> 3-Oxohexadecanoyl-[acp] + CO2 + Acyl-carrier protein (R04968, EC 2.3.1.179, 2.3.1.41). Catalysed by 3-oxoacyl-[acyl-carrier-protein] synthase I: fabB; 3-oxoacyl-[acyl-carrier-protein] synthase II: fabF.
26) 3-Oxohexadecanoyl-[acp] => (3R)-3-Hydroxypalmitoyl-[acyl-carrier protein]. (3R)-3-Hydroxypalmitoyl-[acyl-carrier protein] + NADP+ <=> 3-Oxohexadecanoyl-[acp] + NADPH + H+ (R04543, EC 1.1.1.100). Catalysed by 3-oxoacyl-[acyl-carrier protein] reductase: fabG, KW548_16730.
27) (3R)-3-Hydroxypalmitoyl-[acyl-carrier protein] => trans-Hexadec-2-enoyl-[acp]. (3R)-3-Hydroxypalmitoyl-[acyl-carrier protein] <=> trans-Hexadec-2-enoyl-[acp] + H2O (R04544, EC 4.2.1.59). Catalysed by 3-hydroxyacyl-[acyl-carrier protein] dehydratase / trans-2-decenoyl-[acyl-carrier protein] isomerase: fabA; 3-hydroxyacyl-[acyl-carrier-protein] dehydratase: fabZ.
28) trans-Hexadec-2-enoyl-[acp] => Hexadecanoyl-[acp]. Hexadecanoyl-[acp] + NAD+ <=> trans-Hexadec-2-enoyl-[acp] + NADH + H+ (R04969, EC 1.3.1.9). Catalysed by enoyl-[acyl-carrier protein] reductase / trans-2-enoyl-CoA reductase (NAD+): KW548_08145.

Reaction sequence 2 (genes listed for only part of it):
1) Palmitoyl-CoA => trans-Hexadec-2-enoyl-CoA. Palmitoyl-CoA + FAD <=> trans-Hexadec-2-enoyl-CoA + FADH2 (R01279, EC 1.3.99.-). Catalysed by acyl-CoA dehydrogenase: fadE (KW548_05525).
2) trans-Hexadec-2-enoyl-CoA <=> (S)-3-Hydroxyhexadecanoyl-CoA. (S)-3-Hydroxyhexadecanoyl-CoA <=> trans-Hexadec-2-enoyl-CoA + H2O (R04738, EC 4.2.1.17). Catalysed by 3-hydroxyacyl-CoA dehydrogenase / enoyl-CoA hydratase / 3-hydroxybutyryl-CoA epimerase: fadJ (KW548_14045); 3-hydroxyacyl-CoA dehydrogenase / enoyl-CoA hydratase / 3-hydroxybutyryl-CoA epimerase / enoyl-CoA isomerase: fadB (KW548_02100).
3) (S)-3-Hydroxyhexadecanoyl-CoA <=> 3-Oxopalmitoyl-CoA. (S)-3-Hydroxyhexadecanoyl-CoA + NAD+ <=> 3-Oxopalmitoyl-CoA + NADH + H+ (R04737, EC 1.1.1.35). Catalysed by 3-hydroxyacyl-CoA dehydrogenase / enoyl-CoA hydratase / 3-hydroxybutyryl-CoA epimerase: fadJ; 3-hydroxyacyl-CoA dehydrogenase / enoyl-CoA hydratase / 3-hydroxybutyryl-CoA epimerase / enoyl-CoA isomerase: fadB.
4) 3-Oxopalmitoyl-CoA <=> Tetradecanoyl-CoA + Acetyl-CoA. Tetradecanoyl-CoA + Acetyl-CoA <=> CoA + 3-Oxopalmitoyl-CoA (R03991, EC 2.3.1.16). Catalysed by acetyl-CoA acyltransferase: fadA (KW548_02095), fadI (KW548_14050).
5) Tetradecanoyl-CoA => trans-Tetradec-2-enoyl-CoA. Tetradecanoyl-CoA + FAD <=> trans-Tetradec-2-enoyl-CoA + FADH2 (R03990, EC 1.3.99.-). Catalysed by acyl-CoA dehydrogenase: fadE.
6) trans-Tetradec-2-enoyl-CoA <=> (S)-3-Hydroxytetradecanoyl-CoA. (S)-3-Hydroxytetradecanoyl-CoA <=> trans-Tetradec-2-enoyl-CoA + H2O (R04740, EC 4.2.1.17). Catalysed by 3-hydroxyacyl-CoA dehydrogenase / enoyl-CoA hydratase / 3-hydroxybutyryl-CoA epimerase: fadJ; 3-hydroxyacyl-CoA dehydrogenase / enoyl-CoA hydratase / 3-hydroxybutyryl-CoA epimerase / enoyl-CoA isomerase: fadB.
7) (S)-3-Hydroxytetradecanoyl-CoA <=> 3-Oxotetradecanoyl-CoA. (S)-3-Hydroxytetradecanoyl-CoA + NAD+ <=> 3-Oxotetradecanoyl-CoA + NADH (R04739, EC 1.1.1.35). Catalysed by 3-hydroxyacyl-CoA dehydrogenase / enoyl-CoA hydratase / 3-hydroxybutyryl-CoA epimerase: fadJ; 3-hydroxyacyl-CoA dehydrogenase / enoyl-CoA hydratase / 3-hydroxybutyryl-CoA epimerase / enoyl-CoA isomerase: fadB.
8) 3-Oxotetradecanoyl-CoA <=> Lauroyl-CoA + Acetyl-CoA. Lauroyl-CoA + Acetyl-CoA <=> CoA + 3-Oxotetradecanoyl-CoA (R03858, EC 2.3.1.16). Catalysed by acetyl-CoA acyltransferase: fadA, fadI.
9) Lauroyl-CoA => 2-trans-Dodecenoyl-CoA. Lauroyl-CoA + FAD <=> 2-trans-Dodecenoyl-CoA + FADH2 (R03857, EC 1.3.99.-). Catalysed by acyl-CoA dehydrogenase: fadE.
10) 2-trans-Dodecenoyl-CoA <=> (S)-3-Hydroxydodecanoyl-CoA. (S)-3-Hydroxydodecanoyl-CoA <=> 2-trans-Dodecenoyl-CoA + H2O (R04170, EC 4.2.1.17). Catalysed by 3-hydroxyacyl-CoA dehydrogenase / enoyl-CoA hydratase / 3-hydroxybutyryl-CoA epimerase: fadJ; 3-hydroxyacyl-CoA dehydrogenase / enoyl-CoA hydratase / 3-hydroxybutyryl-CoA epimerase / enoyl-CoA isomerase: fadB.
11) (S)-3-Hydroxydodecanoyl-CoA <=> 3-Oxododecanoyl-CoA. (S)-3-Hydroxydodecanoyl-CoA + NAD+ <=> 3-Oxododecanoyl-CoA + NADH + H+ (R04741, EC 1.1.1.35). Catalysed by 3-hydroxyacyl-CoA dehydrogenase / enoyl-CoA hydratase / 3-hydroxybutyryl-CoA epimerase: fadJ; 3-hydroxyacyl-CoA dehydrogenase / enoyl-CoA hydratase / 3-hydroxybutyryl-CoA epimerase / enoyl-CoA isomerase: fadB.
12) 3-Oxododecanoyl-CoA <=> Decanoyl-CoA + Acetyl-CoA. Decanoyl-CoA + Acetyl-CoA <=> CoA + 3-Oxododecanoyl-CoA (R04742, EC 2.3.1.16). Catalysed by acetyl-CoA acyltransferase: fadA, fadI.
13) Decanoyl-CoA => trans-Dec-2-enoyl-CoA. Decanoyl-CoA + FAD <=> trans-Dec-2-enoyl-CoA + FADH2 (R04754, EC 1.3.99.-). Catalysed by acyl-CoA dehydrogenase: fadE.
14) trans-Dec-2-enoyl-CoA <=> (S)-Hydroxydecanoyl-CoA. (S)-Hydroxydecanoyl-CoA <=> trans-Dec-2-enoyl-CoA + H2O (R04744, EC 4.2.1.17). Catalysed by 3-hydroxyacyl-CoA dehydrogenase / enoyl-CoA hydratase / 3-hydroxybutyryl-CoA epimerase: fadJ; 3-hydroxyacyl-CoA dehydrogenase / enoyl-CoA hydratase / 3-hydroxybutyryl-CoA epimerase / enoyl-CoA isomerase: fadB.
15) (S)-Hydroxydecanoyl-CoA <=> 3-Oxodecanoyl-CoA. Reaction R04743.
16) 3-Oxodecanoyl-CoA <=> Octanoyl-CoA + Acetyl-CoA. Octanoyl-CoA + Acetyl-CoA <=> CoA + 3-Oxodecanoyl-CoA (R03778, EC 2.3.1.16). Catalysed by acetyl-CoA acyltransferase: fadA, fadI.
17) Octanoyl-CoA => trans-Oct-2-enoyl-CoA. Octanoyl-CoA + FAD <=> trans-Oct-2-enoyl-CoA + FADH2 (R03777, EC 1.3.99.-). Catalysed by acyl-CoA dehydrogenase: fadE.
18) trans-Oct-2-enoyl-CoA <=> (S)-3-Hydroxyoctanoyl-CoA. (S)-3-Hydroxyoctanoyl-CoA <=> trans-Oct-2-enoyl-CoA + H2O (R04746, EC 4.2.1.17). Catalysed by 3-hydroxyacyl-CoA dehydrogenase / enoyl-CoA hydratase / 3-hydroxybutyryl-CoA epimerase: fadJ; 3-hydroxyacyl-CoA dehydrogenase / enoyl-CoA hydratase / 3-hydroxybutyryl-CoA epimerase / enoyl-CoA isomerase: fadB.
19) (S)-3-Hydroxyoctanoyl-CoA <=> 3-Oxooctanoyl-CoA. (S)-3-Hydroxyoctanoyl-CoA + NAD+ <=> 3-Oxooctanoyl-CoA + NADH + H+ (R04745, EC 1.1.1.35). Catalysed by 3-hydroxyacyl-CoA dehydrogenase / enoyl-CoA hydratase / 3-hydroxybutyryl-CoA epimerase: fadJ; 3-hydroxyacyl-CoA dehydrogenase / enoyl-CoA hydratase / 3-hydroxybutyryl-CoA epimerase / enoyl-CoA isomerase: fadB.
20) 3-Oxooctanoyl-CoA <=> Hexanoyl-CoA + Acetyl-CoA. Hexanoyl-CoA + Acetyl-CoA <=> CoA + 3-Oxooctanoyl-CoA (R04747, EC 2.3.1.16). Catalysed by acetyl-CoA acyltransferase: fadA, fadI.
21) Hexanoyl-CoA => trans-Hex-2-enoyl-CoA. Hexanoyl-CoA + FAD <=> trans-Hex-2-enoyl-CoA + FADH2 (R04751, EC 1.3.99.-). Catalysed by acyl-CoA dehydrogenase: fadE.
22) trans-Hex-2-enoyl-CoA <=> (S)-Hydroxyhexanoyl-CoA. (S)-Hydroxyhexanoyl-CoA <=> trans-Hex-2-enoyl-CoA + H2O (R04749, EC 4.2.1.17). Catalysed by 3-hydroxyacyl-CoA dehydrogenase / enoyl-CoA hydratase / 3-hydroxybutyryl-CoA epimerase: fadJ; 3-hydroxyacyl-CoA dehydrogenase / enoyl-CoA hydratase / 3-hydroxybutyryl-CoA epimerase / enoyl-CoA isomerase: fadB.
23) (S)-Hydroxyhexanoyl-CoA <=> 3-Oxohexanoyl-CoA. (S)-Hydroxyhexanoyl-CoA + NAD+ <=> 3-Oxohexanoyl-CoA + NADH + H+ (R04748, EC 1.1.1.35). Catalysed by 3-hydroxyacyl-CoA dehydrogenase / enoyl-CoA hydratase / 3-hydroxybutyryl-CoA epimerase: fadJ; 3-hydroxyacyl-CoA dehydrogenase / enoyl-CoA hydratase / 3-hydroxybutyryl-CoA epimerase / enoyl-CoA isomerase: fadB.
24) 3-Oxohexanoyl-CoA <=> Butanoyl-CoA + Acetyl-CoA. Acetyl-CoA + Butanoyl-CoA <=> CoA + 3-Oxohexanoyl-CoA (R01177, EC 2.3.1.16, 2.3.1.9). Catalysed by acetyl-CoA C-acetyltransferase: KW548_23780; acetyl-CoA acyltransferase: fadA, fadI.
25) Butanoyl-CoA <=> Crotonoyl-CoA. Butanoyl-CoA + FAD <=> FADH2 + Crotonoyl-CoA (R01175, EC 1.3.99.-). Catalysed by acyl-CoA dehydrogenase: fadE.
26) Crotonoyl-CoA <=> (S)-3-Hydroxybutanoyl-CoA. (S)-3-Hydroxybutanoyl-CoA <=> Crotonoyl-CoA + H2O (R03026, EC 4.2.1.17). Catalysed by 3-hydroxyacyl-CoA dehydrogenase / enoyl-CoA hydratase / 3-hydroxybutyryl-CoA epimerase: fadJ; 3-hydroxyacyl-CoA dehydrogenase / enoyl-CoA hydratase / 3-hydroxybutyryl-CoA epimerase / enoyl-CoA isomerase: fadB.
27) (S)-3-Hydroxybutanoyl-CoA <=> Acetoacetyl-CoA. (S)-3-Hydroxybutanoyl-CoA + NAD+ <=> Acetoacetyl-CoA + NADH + H+ (R01975, EC 1.1.1.35). Catalysed by 3-hydroxyacyl-CoA dehydrogenase / enoyl-CoA hydratase / 3-hydroxybutyryl-CoA epimerase: fadJ; 3-hydroxyacyl-CoA dehydrogenase / enoyl-CoA hydratase / 3-hydroxybutyryl-CoA epimerase / enoyl-CoA isomerase: fadB.
28) Acetoacetyl-CoA <=> Acetyl-CoA. 2 Acetyl-CoA <=> CoA + Acetoacetyl-CoA (R00238, EC 2.3.1.16, 2.3.1.9). Catalysed by acetyl-CoA C-acetyltransferase: KW548_23780; acetyl-CoA acyltransferase: fadA, fadI.

Reaction sequence 3 (genes listed for only part of it):
1) Acetyl-CoA => Malonyl-CoA. ATP + Acetyl-CoA + HCO3- <=> ADP + Orthophosphate + Malonyl-CoA (R00742, EC 6.4.1.2). Catalysed by acetyl-CoA carboxylase, biotin carboxylase subunit: accC (KW548_00785); acetyl-CoA carboxylase carboxyl transferase subunit beta: accD (KW548_11510), accD (KW548_14265); acetyl-CoA carboxylase biotin carboxyl carrier protein: accB (KW548_00780).
2) Malonyl-CoA => Malonyl-[acyl-carrier protein]. Malonyl-CoA + Acyl-carrier protein <=> CoA + Malonyl-[acyl-carrier protein] (R01626, EC 2.3.1.39). Catalysed by [acyl-carrier-protein] S-malonyltransferase: fabD (KW548_13690).
3) From the substrate of step 1: Acetyl-CoA => Acetyl-[acyl-carrier protein]. Reaction R01624.
4) Acetyl-[acyl-carrier protein] + Malonyl-[acyl-carrier protein] => Acetoacetyl-[acp]. Reaction R04355 (fabB, fabF), as in step 1 of reaction sequence 1.
* Alternative to steps 3-4: Acetyl-CoA + Malonyl-[acyl-carrier protein] => Acetoacetyl-[acp]. Acetyl-CoA + Malonyl-[acyl-carrier protein] <=> Acetoacetyl-[acp] + CoA + CO2 (R10707, EC 2.3.1.180). Catalysed by 3-oxoacyl-[acyl-carrier-protein] synthase III: KW548_13695, KW548_16625, KW548_24660.

Further reactions:
* Hexadecanoic acid => Palmitoyl-CoA. ATP + Hexadecanoic acid + CoA <=> AMP + Palmitoyl-CoA + Diphosphate (R01280, EC 6.2.1.3). Catalysed by long-chain-fatty-acid---CoA ligase: fadD (KW548_13740), KW548_15410, KW548_16100.
* Hexadecanoyl-[acp] => 3-Oxostearoyl-[acp]. Hexadecanoyl-[acp] + Malonyl-[acyl-carrier protein] <=> 3-Oxostearoyl-[acp] + Acyl-carrier protein + CO2 (R07762, EC 2.3.1.179, 2.3.1.41). Catalysed by 3-oxoacyl-[acyl-carrier-protein] synthase I: fabB; 3-oxoacyl-[acyl-carrier-protein] synthase II: fabF.
* 3-Oxostearoyl-[acp] => (3R)-3-Hydroxyoctadecanoyl-[acyl-carrier protein]. 3-Oxostearoyl-[acp] + NADPH + H+ <=> (3R)-3-Hydroxyoctadecanoyl-[acyl-carrier protein] + NADP+ (R07763, EC 1.1.1.100). Catalysed by 3-oxoacyl-[acyl-carrier protein] reductase: fabG, KW548_16730.
* (3R)-3-Hydroxyoctadecanoyl-[acyl-carrier protein] => (2E)-Octadecenoyl-[acp]. (3R)-3-Hydroxyoctadecanoyl-[acyl-carrier protein] <=> (2E)-Octadecenoyl-[acp] + H2O (R07764, EC 2.3.1.-, 4.2.1.-). Catalysed by 3-hydroxyacyl-[acyl-carrier-protein] dehydratase: fabZ.

This pathway is Fatty acid metabolism - Vibrio neptunius.
KEGG pathway vnp01212
Class: Pathway map

Modules complete in this genome:
* beta-Oxidation, acyl-CoA synthesis (M00086)
* Fatty acid biosynthesis, elongation (M00083)
* beta-Oxidation (M00087)
